ecModel_batch (SysBioChalmers/EnzymeConstrained_humanModels): Nicotinate and nicotinamide metabolism
Organism: Homo sapiens
75 reactions and 31 genes.

1. (arm)
   isocitrate + NADP+ -> pmet_HMR_0712  (peroxisome)
   Genes: IDH1 or IDH2

2. (No1)
   4.7646e-06 prot_O75874 [extracellular] + pmet_HMR_0712 [peroxisome] -> AKG [peroxisome] + CO2 [peroxisome] + NADPH [peroxisome]
   Genes: IDH1

3. (No2)
   4.7646e-06 prot_P48735 [extracellular] + pmet_HMR_0712 [peroxisome] -> AKG [peroxisome] + CO2 [peroxisome] + NADPH [peroxisome]
   Genes: IDH2

4. (No1)
   H2O [cytosol] + NAD+ [cytosol] + 1.6633 prot_Q9BQG2 [extracellular] -> AMP [cytosol] + 2 H+ [cytosol] + nicotinamide D-ribonucleotide [cytosol]
   Genes: NUDT12

5. (No1)
   nicotinamide D-ribonucleotide [cytosol] + PPi [cytosol] + 0.0064152 prot_P43490 [extracellular] -> H+ [cytosol] + nicotinamide [cytosol] + PRPP [cytosol]
   Genes: NAMPT

6. (No1)
   nicotinamide [cytosol] + SAM [cytosol] + 0.00027233 prot_P40261 [extracellular] -> 1-methylnicotinamide [cytosol] + SAH [cytosol]
   Genes: NNMT

7. (No1)
   H+ [cytosol] + nicotinamide [cytosol] + ribose-1-phosphate [cytosol] + 2.5253e-06 prot_P00491 [extracellular] -> nicotinamide ribonucleoside [cytosol] + Pi [cytosol]
   Genes: PNP

8. (No1)
   ATP [cytosol] + nicotinamide ribonucleoside [cytosol] + 0.0001634 prot_Q9NWW6 [extracellular] -> ADP [cytosol] + H+ [cytosol] + nicotinamide D-ribonucleotide [cytosol]
   Genes: NMRK1

9. (arm)
   H2O + nicotinamide D-ribonucleotide -> pmet_HMR_4264  (cytosol)
   Genes: NT5C2 or NT5C3A or NT5C or NT5E or NT5C3B or NT5M

10. (No1)
   9.6117e-07 prot_P49902 [extracellular] + pmet_HMR_4264 [cytosol] -> nicotinamide ribonucleoside [cytosol] + Pi [cytosol]
   Genes: NT5C2

11. (reversible) (No1)
   nicotinamide ribonucleoside [cytosol] + Pi [cytosol] + 2.5253e-06 prot_P00491 [extracellular] -> H+ [cytosol] + nicotinamide [cytosol] + ribose-1-phosphate [cytosol]
   Genes: PNP

12. (reversible) (No1)
   H+ [cytosol] + nicotinamide [cytosol] + PRPP [cytosol] + 0.036216 prot_P43490 [extracellular] -> nicotinamide D-ribonucleotide [cytosol] + PPi [cytosol]
   Genes: NAMPT

13. Nicotinamide-Nucleotide Adenylyltransferase (arm)
   ATP + H+ + nicotinamide D-ribonucleotide -> pmet_NMNATr  (cytosol)
   Genes: NMNAT2 or NMNAT3

14. Nicotinamide-Nucleotide Adenylyltransferase (No1)
   5.1536e-06 prot_Q9BZQ4 [extracellular] + pmet_NMNATr [cytosol] -> NAD+ [cytosol] + PPi [cytosol]
   Genes: NMNAT2

15. Nicotinamide-Nucleotide Adenylyltransferase (No2)
   5.1536e-06 prot_Q96T66 [extracellular] + pmet_NMNATr [cytosol] -> NAD+ [cytosol] + PPi [cytosol]
   Genes: NMNAT3

16. (No2)
   9.6117e-07 prot_Q9H0P0 [extracellular] + pmet_HMR_4264 [cytosol] -> nicotinamide ribonucleoside [cytosol] + Pi [cytosol]
   Genes: NT5C3A

17. (No3)
   2.8607e-07 prot_Q8TCD5 [extracellular] + pmet_HMR_4264 [cytosol] -> nicotinamide ribonucleoside [cytosol] + Pi [cytosol]
   Genes: NT5C

18. (No4)
   9.6117e-07 prot_P21589 [extracellular] + pmet_HMR_4264 [cytosol] -> nicotinamide ribonucleoside [cytosol] + Pi [cytosol]
   Genes: NT5E

19. (No5)
   9.6117e-07 prot_Q969T7 [extracellular] + pmet_HMR_4264 [cytosol] -> nicotinamide ribonucleoside [cytosol] + Pi [cytosol]
   Genes: NT5C3B

20. (No6)
   2.8607e-07 prot_Q9NPB1 [extracellular] + pmet_HMR_4264 [cytosol] -> nicotinamide ribonucleoside [cytosol] + Pi [cytosol]
   Genes: NT5M

21. (No1)
   2 H+ [cytosol] + PRPP [cytosol] + quinolinate [cytosol] + 0.0010893 prot_Q15274 [extracellular] -> CO2 [cytosol] + nicotinate ribonucleotide [cytosol] + PPi [cytosol]
   Genes: QPRT

22. (arm)
   H2O + nicotinate ribonucleotide -> pmet_HMR_4252  (cytosol)
   Genes: NT5C2 or NT5C3A or NT5C or NT5E or NT5C3B or RBAK or NT5M

23. (No1)
   9.6117e-07 prot_P49902 [extracellular] + pmet_HMR_4252 [cytosol] -> nicotinate D-ribonucleoside [cytosol] + Pi [cytosol]
   Genes: NT5C2

24. (No1)
   ATP [cytosol] + nicotinate D-ribonucleoside [cytosol] + 0.0001634 prot_Q9NWW6 [extracellular] -> ADP [cytosol] + H+ [cytosol] + nicotinate ribonucleotide [cytosol]
   Genes: NMRK1

25. (arm)
   ATP + H+ + nicotinate ribonucleotide -> pmet_HMR_4257  (cytosol)
   Genes: NMNAT2 or NMNAT3 or NMNAT1

26. (No1)
   pmet_HMR_4257 [cytosol] + 5.1536e-06 prot_Q9BZQ4 [extracellular] -> deamido-NAD [cytosol] + PPi [cytosol]
   Genes: NMNAT2

27. (No1)
   deamido-NAD [cytosol] + H2O [cytosol] + 0.23742 prot_Q9BQG2 [extracellular] -> AMP [cytosol] + 2 H+ [cytosol] + nicotinate ribonucleotide [cytosol]
   Genes: NUDT12

28. (reversible) (No1)
   nicotinate ribonucleotide [cytosol] + PPi [cytosol] + 0.0007716 prot_Q6XQN6 [extracellular] -> H+ [cytosol] + nicotinate [cytosol] + PRPP [cytosol]
   Genes: NAPRT

29. (No1)
   H+ [cytosol] + nicotinate [cytosol] + PRPP [cytosol] + 0.0011111 prot_Q6XQN6 [extracellular] -> nicotinate ribonucleotide [cytosol] + PPi [cytosol]
   Genes: NAPRT

30. (No1)
   ATP [cytosol] + deamido-NAD [cytosol] + glutamine [cytosol] + H2O [cytosol] + 9.5785e-05 prot_Q6IA69 [extracellular] -> AMP [cytosol] + glutamate [cytosol] + H+ [cytosol] + NAD+ [cytosol] + PPi [cytosol]
   Genes: NADSYN1

31. (No1)
   ATP [cytosol] + deamido-NAD [cytosol] + NH3 [cytosol] + 9.5785e-05 prot_Q6IA69 [extracellular] -> AMP [cytosol] + NAD+ [cytosol] + PPi [cytosol]
   Genes: NADSYN1

32. (reversible) (arm)
   deamido-NAD + PPi -> pmet_HMR_4257_REV  (cytosol)
   Genes: NMNAT2 or NMNAT3 or NMNAT1

33. (reversible) (No1)
   5.1536e-06 prot_Q9BZQ4 [extracellular] + pmet_HMR_4257_REV [cytosol] -> ATP [cytosol] + H+ [cytosol] + nicotinate ribonucleotide [cytosol]
   Genes: NMNAT2

34. (reversible) (No2)
   5.1536e-06 prot_Q96T66 [extracellular] + pmet_HMR_4257_REV [cytosol] -> ATP [cytosol] + H+ [cytosol] + nicotinate ribonucleotide [cytosol]
   Genes: NMNAT3

35. (reversible) (No3)
   5.1536e-06 prot_Q9HAN9 [extracellular] + pmet_HMR_4257_REV [cytosol] -> ATP [cytosol] + H+ [cytosol] + nicotinate ribonucleotide [cytosol]
   Genes: NMNAT1

36. (No2)
   pmet_HMR_4257 [cytosol] + 5.1536e-06 prot_Q96T66 [extracellular] -> deamido-NAD [cytosol] + PPi [cytosol]
   Genes: NMNAT3

37. (No3)
   pmet_HMR_4257 [cytosol] + 5.1536e-06 prot_Q9HAN9 [extracellular] -> deamido-NAD [cytosol] + PPi [cytosol]
   Genes: NMNAT1

38. (No1)
   nicotinate D-ribonucleoside [cytosol] + Pi [cytosol] + 2.5253e-06 prot_P00491 [extracellular] -> H+ [cytosol] + nicotinate [cytosol] + ribose-1-phosphate [cytosol]
   Genes: PNP

39. (No2)
   9.6117e-07 prot_Q9H0P0 [extracellular] + pmet_HMR_4252 [cytosol] -> nicotinate D-ribonucleoside [cytosol] + Pi [cytosol]
   Genes: NT5C3A

40. (No3)
   2.8607e-07 prot_Q8TCD5 [extracellular] + pmet_HMR_4252 [cytosol] -> nicotinate D-ribonucleoside [cytosol] + Pi [cytosol]
   Genes: NT5C

41. (No4)
   9.6117e-07 prot_P21589 [extracellular] + pmet_HMR_4252 [cytosol] -> nicotinate D-ribonucleoside [cytosol] + Pi [cytosol]
   Genes: NT5E

42. (No5)
   9.6117e-07 prot_Q969T7 [extracellular] + pmet_HMR_4252 [cytosol] -> nicotinate D-ribonucleoside [cytosol] + Pi [cytosol]
   Genes: NT5C3B

43. (No6)
   2.8607e-07 prot_Q9NYW8 [extracellular] + pmet_HMR_4252 [cytosol] -> nicotinate D-ribonucleoside [cytosol] + Pi [cytosol]
   Genes: RBAK

44. (No7)
   2.8607e-07 prot_Q9NPB1 [extracellular] + pmet_HMR_4252 [cytosol] -> nicotinate D-ribonucleoside [cytosol] + Pi [cytosol]
   Genes: NT5M

45. (arm)
   ATP + H+ + nicotinamide D-ribonucleotide -> pmet_HMR_4267  (mitochondria)
   Genes: NMNAT2 or NMNAT3 or NMNAT1

46. (No1)
   5.1536e-06 prot_Q9BZQ4 [extracellular] + pmet_HMR_4267 [mitochondria] -> NAD+ [mitochondria] + PPi [mitochondria]
   Genes: NMNAT2

47. (No2)
   5.1536e-06 prot_Q96T66 [extracellular] + pmet_HMR_4267 [mitochondria] -> NAD+ [mitochondria] + PPi [mitochondria]
   Genes: NMNAT3

48. (No3)
   5.1536e-06 prot_Q9HAN9 [extracellular] + pmet_HMR_4267 [mitochondria] -> NAD+ [mitochondria] + PPi [mitochondria]
   Genes: NMNAT1

49. (arm)
   ATP + NAD+ -> pmet_HMR_4269  (cytosol)
   Genes: NADK or NADK2

50. (No1)
   pmet_HMR_4269 [cytosol] + 0.00010365 prot_O95544 [extracellular] -> ADP [cytosol] + H+ [cytosol] + NADP+ [cytosol]
   Genes: NADK

51. (No2)
   pmet_HMR_4269 [cytosol] + 0.00010365 prot_Q4G0N4 [extracellular] -> ADP [cytosol] + H+ [cytosol] + NADP+ [cytosol]
   Genes: NADK2

52. (arm)
   H2O + NADP+ -> pmet_HMR_4270  (cytosol)
   Genes: ACP1 or PXYLP1 or ACP6

53. (No1)
   1.0767e-06 prot_P24666 [extracellular] + pmet_HMR_4270 [cytosol] -> NAD+ [cytosol] + Pi [cytosol]
   Genes: ACP1

54. (No2)
   pmet_HMR_4270 [cytosol] + 6.0386e-06 prot_Q8TE99 [extracellular] -> NAD+ [cytosol] + Pi [cytosol]
   Genes: PXYLP1

55. (No3)
   pmet_HMR_4270 [cytosol] + 1.1574e-06 prot_Q9NPH0 [extracellular] -> NAD+ [cytosol] + Pi [cytosol]
   Genes: ACP6

56. (No1)
   H2O + NAD+ + 4.7975e-06 prot_Q10588 -> ADP-ribose + H+ + nicotinamide  (extracellular)
   Genes: BST1

57. (No1)
   H2O [cytosol] + NAD+ [cytosol] + 4.7975e-06 prot_Q10588 [extracellular] -> ADP-ribose [cytosol] + H+ [cytosol] + nicotinamide [cytosol]
   Genes: BST1

58. (No1)
   [protein]-L-arginine [cytosol] + NAD+ [cytosol] + 1.6614e-07 prot_Q8N6T7 [extracellular] -> [protein]-omega-N-(ADP-D-ribosyl)-L-arginine [cytosol] + H+ [cytosol] + nicotinamide [cytosol]
   Genes: SIRT6

59. (No1)
   [protein]-L-arginine [cytosol] + H2O [cytosol] + NAD+ [cytosol] + 1.6614e-07 prot_Q8N6T7 [extracellular] -> [protein] [cytosol] + H+ [cytosol] + N(omega)-(ADP-D-ribosyl)-L-arginine [cytosol] + nicotinamide [cytosol]
   Genes: SIRT6

60. (No1)
   H2O [cytosol] + NADP+ [cytosol] + 0.00016797 prot_Q10588 [extracellular] -> ADP-ribose-2-phosphate [cytosol] + H+ [cytosol] + nicotinamide [cytosol]
   Genes: BST1

61. (No1)
   H2O + NADP+ + 0.00016797 prot_Q10588 -> ADP-ribose-2-phosphate + H+ + nicotinamide  (extracellular)
   Genes: BST1

62. (No1)
   ATP [nucleus] + H+ [nucleus] + nicotinamide D-ribonucleotide [nucleus] + 5.1536e-06 prot_Q9HAN9 [extracellular] -> NAD+ [nucleus] + PPi [nucleus]
   Genes: NMNAT1

63. (arm)
   2 ferricytochrome B5 + NADH -> pmet_HMR_3992  (cytosol)
   Genes: CYB5R4 or CYB5R3 or CYB5R1 or CYB5R5

64. (No1)
   pmet_HMR_3992 [cytosol] + 9.2593e-07 prot_Q7L1T6 [extracellular] -> 2 ferrocytochrome B5 [cytosol] + H+ [cytosol] + NAD+ [cytosol]
   Genes: CYB5R4

65. (reversible) (arm)
   2 ferrocytochrome B5 + H+ + NAD+ -> pmet_HMR_3992_REV  (cytosol)
   Genes: CYB5R4 or CYB5R3 or CYB5R1 or CYB5R5

66. (reversible) (No1)
   9.2593e-07 prot_Q7L1T6 [extracellular] + pmet_HMR_3992_REV [cytosol] -> 2 ferricytochrome B5 [cytosol] + NADH [cytosol]
   Genes: CYB5R4

67. (reversible) (No2)
   9.2593e-07 prot_P00387 [extracellular] + pmet_HMR_3992_REV [cytosol] -> 2 ferricytochrome B5 [cytosol] + NADH [cytosol]
   Genes: CYB5R3

68. (reversible) (No3)
   9.2593e-07 prot_Q9UHQ9 [extracellular] + pmet_HMR_3992_REV [cytosol] -> 2 ferricytochrome B5 [cytosol] + NADH [cytosol]
   Genes: CYB5R1

69. (reversible) (No4)
   9.2593e-07 prot_Q6IPT4 [extracellular] + pmet_HMR_3992_REV [cytosol] -> 2 ferricytochrome B5 [cytosol] + NADH [cytosol]
   Genes: CYB5R5

70. (No2)
   pmet_HMR_3992 [cytosol] + 9.2593e-07 prot_P00387 [extracellular] -> 2 ferrocytochrome B5 [cytosol] + H+ [cytosol] + NAD+ [cytosol]
   Genes: CYB5R3

71. (No3)
   pmet_HMR_3992 [cytosol] + 9.2593e-07 prot_Q9UHQ9 [extracellular] -> 2 ferrocytochrome B5 [cytosol] + H+ [cytosol] + NAD+ [cytosol]
   Genes: CYB5R1

72. (No4)
   pmet_HMR_3992 [cytosol] + 9.2593e-07 prot_Q6IPT4 [extracellular] -> 2 ferrocytochrome B5 [cytosol] + H+ [cytosol] + NAD+ [cytosol]
   Genes: CYB5R5

73. (No1)
   ATP [nucleus] + H+ [nucleus] + nicotinate ribonucleotide [nucleus] + 5.1536e-06 prot_Q9HAN9 [extracellular] -> deamido-NAD [nucleus] + PPi [nucleus]
   Genes: NMNAT1

74. (No1)
   ATP [nucleus] + deamido-NAD [nucleus] + NH3 [nucleus] + 9.5785e-05 prot_Q6IA69 [extracellular] -> AMP [nucleus] + NAD+ [nucleus] + PPi [nucleus]
   Genes: NADSYN1

75. (reversible) (No1)
   deamido-NAD [nucleus] + PPi [nucleus] + 5.1536e-06 prot_Q9HAN9 [extracellular] -> ATP [nucleus] + H+ [nucleus] + nicotinate ribonucleotide [nucleus]
   Genes: NMNAT1